One subsystem of AGORA2 Streptococcus agalactiae LMG 14838, a genome-scale metabolic model of Streptococcus agalactiae LMG 14838, version 2.01: 5 reactions and 6 genes.

- L-Glutamate 5-semialdehyde -> 1-Pyrroline-5-carboxylate + H2O + H+ in the cytosol. L-Glutamate 5-Semialdehyde Dehydratase (Spontaneous), no gene assigned.
- L-arginine + Glycine <-> guanidinoacetic acid + Ornithine in the cytosol. Glycine Amidinotransferase, Cytosolic (EC 2.1.4.1), encoded by SAG0137_RS20955 or fsa or SAG0137_RS21625 or SAG0137_RS14890.
- Carbamoyl phosphate + Ornithine <-> L-citrulline + H+ + phosphate in the cytosol. ornithine carbamoyltransferase (EC 2.1.3.3), encoded by SAG0137_RS13760 or SAG0137_RS22435.
- H+ + Ornithine -> CO2 + Putrescine in the cytosol. Ornithine Decarboxylase (EC 4.1.1.17), no gene assigned.
- S-Adenosylmethioninamine + Putrescine -> 5-Methylthioadenosine + H+ + Spermidine in the cytosol. Spermidine Synthase (EC 2.5.1.16), no gene assigned.

Subsystem: Urea cycle